1965660.0 (lanl/friendlyNets): Sulfur metabolism
Organism: Flavonifractor sp. An82
3 reactions and 2 genes.
The model file names no subsystems; reactions are grouped by the subsystem or pathway that their identifiers have in BiGG, VMH, KEGG or MetaCyc, so a group may be only a fragment of its pathway.

- 3-phosphoadenylylsulfate + trdrd -> Adenosine 3-5-bisphosphate + H+ + Sulfite + trdox in the cytosol. adenosine 3',5'-bisphosphate,sulfite:oxidized-thioredoxin oxidoreductase (3'-phosphoadenosine-5'-phosphosulfate -forming) (EC 1.8.4.8), encoded by WP_087333996.1 or WP_087328434.1.
- 3 H2O + 3 NADP + H2S -> 3 NADPH + 3 H+ + Sulfite in the cytosol. hydrogen-sulfide:NADP+ oxidoreductase (EC 1.8.1.2, 1.8.2.2), no gene assigned.
- 5 H2O + 8 Cytochrome c3+ + H2S2O3 -> 2 Sulfate + 11 H+ + 8 Cytochrome c2+ in the cytosol. rxn40040_c0, no gene assigned.

Genes: WP_087333996.1, WP_087328434.1